Cardiolipin Biosynthesis CL(i-12:0/18:2(9Z,11Z)/22:0/i-24:0) (SMP0702433)

Organism: Rattus norvegicus
Category: Metabolite Pathway / Metabolic
Propagated by homology from SMP0242124

Summary
Cardiolipin (CL) is an important component of the inner mitochondrial membrane where it constitutes about 20% of the total lipid composition. It is essential for the optimal function of numerous enzymes that are involved in mitochondrial energy metabolism (Wikipedia). Cardiolipin biosynthesis occurs mainly in the mitochondria, but there also exists an alternative synthesis route for CDP-diacylglycerol that takes place in the endoplasmic reticulum. This second route may supplement this pathway. All membrane-localized enzymes are coloured dark green in the image. First, dihydroxyacetone phosphate (or glycerone phosphate) from glycolysis is used by the cytosolic enzyme glycerol-3-phosphate dehydrogenase [NAD(+)] to synthesize sn-glycerol 3-phosphate. Second, the mitochondrial outer membrane enzyme glycerol-3-phosphate acyltransferase esterifies an acyl-group to the sn-1 position of sn-glycerol 3-phosphate to form 1-acyl-sn-glycerol 3-phosphate (lysophosphatidic acid or LPA). Third, the enzyme 1-acyl-sn-glycerol-3-phosphate acyltransferase converts LPA into phosphatidic acid (PA or 1,2-diacyl-sn-glycerol 3-phosphate) by esterifying an acyl-group to the sn-2 position of the glycerol backbone. PA is then transferred to the inner mitochondrial membrane to continue cardiolipin synthesis. Fourth, magnesium-dependent phosphatidate cytidylyltransferase catalyzes the conversion of PA into CDP-diacylglycerol. Fifth, CDP-diacylglycerol--glycerol-3-phosphate 3-phosphatidyltransferase synthesizes phosphatidylglycerophosphate (PGP). Sixth, phosphatidylglycerophosphatase and protein-tyrosine phosphatase dephosphorylates PGP to form phosphatidylglycerol (PG). Last, cardiolipin synthase catalyzes the synthesis of cardiolipin by transferring a phosphatidyl group from a second CDP-diacylglycerol to PG. It requires a divalent metal cation cofactor.

References
PMID 15057822, PMID 22673903, PMID 15489334, PMID 15632090